374931.10 (emmamglass/PATHGENN): Lysine biosynthesis
Organism: Haemophilus influenzae PittGG
9 reactions and 12 genes.
The model file names no subsystems; reactions are grouped by the subsystem or pathway that their identifiers have in BiGG, VMH, KEGG or MetaCyc, so a group may be only a fragment of its pathway.
Gene identifiers with a prefix, such as hiq:CGSHiGG_03055, appear to be sequence matches in KEGG and can belong to other species.

- N-Succinyl-L-2,6-diaminopimelate + H2O <-> Succinate + LL-2,6-Diaminopimelate in the cytosol. N-Succinyl-LL-2,6-diaminoheptanedioate amidohydrolase (EC 3.5.1.18), encoded by hiq:CGSHiGG_03055.
- LL-2,6-Diaminopimelate <-> meso-2,6-Diaminopimelate in the cytosol. DAPE (EC 5.1.1.7), encoded by hiq:CGSHiGG_07245.
- ATP + meso-2,6-Diaminopimelate + UDP-N-acetylmuramoyl-L-alanyl-D-glutamate -> UDP-N-acetylmuramoyl-L-alanyl-D-gamma-glutamyl-meso-2-6-diaminopimelate + ADP + Phosphate + H+ in the cytosol. Udp-N-Acetylmuramoyl-L-Alanyl-D-Glutamate:(L)-Meso-2,6-Diaminoheptanedioate Gamma-Ligase (Adp-Forming) (EC 6.3.2.13), encoded by hiq:CGSHiGG_09325.
- UDP-N-acetylmuramoyl-L-alanyl-D-gamma-glutamyl-meso-2-6-diaminopimelate + ATP + Ala-Ala <-> UDP-N-acetylmuramoyl-L-alanyl-D-glutamyl-6-carboxy-L-lysyl-D-alanyl- D-alanine + ADP + Phosphate + H+ in the cytosol. UDP-N-acetylmuramoyl-L-alanyl-D-glutamyl-meso-2,6-diaminopimeloyl-D-alanyl-D-alanine synthetase (EC 6.3.2.10, 6.3.2.15), encoded by halk:CUU95_12670 or hiq:CGSHiGG_09330 or kim:G3T16_04170 or hmo:HM1_1592.
- H+ + meso-2,6-Diaminopimelate -> CO2 + L-Lysine in the cytosol. DAP-decarboxylase (EC 4.1.1.20), encoded by hiq:CGSHiGG_07090.
- N-acetyl-LL-2,6-diaminopimelate + H2O <-> LL-2,6-Diaminopimelate + Acetate in the cytosol. N6-Acetyl-LL-2,6-diaminoheptanedioate amidohydrolase (EC 3.5.1.47), encoded by lia:JL58_05325.
- tetrahydrodipicolinate + H2O + Succinyl-CoA <-> N-Succinyl-L-2-amino-6-oxopimelate + CoA in the cytosol. Succinyl-Coa:2,3,4,5-Tetrahydropyridine-2,6-Dicarboxylate N-Succinyltransferase (EC 2.3.1.117), encoded by rpne:NCTC8284_02219 or hia:H733_1223.
- NAD + tetrahydrodipicolinate <-> Dihydrodipicolinate + NADH + H+ in the cytosol. (S)-2,3,4,5-tetrahydropyridine-2,6-dicarboxylate:NAD(P)+ oxidoreductase (EC 1.3.1.26), encoded by hiq:CGSHiGG_01420.
- NADP + tetrahydrodipicolinate <-> NADPH + H+ + Dihydrodipicolinate in the cytosol. (S)-2,3,4,5-tetrahydropyridine-2,6-dicarboxylate:NAD(P)+ oxidoreductase (EC 1.3.1.26), encoded by hiq:CGSHiGG_01420.

Genes: halk:CUU95_12670, hiq:CGSHiGG_09330, kim:G3T16_04170, hmo:HM1_1592, hiq:CGSHiGG_03055, rpne:NCTC8284_02219, hia:H733_1223, hiq:CGSHiGG_07245, lia:JL58_05325, hiq:CGSHiGG_01420, hiq:CGSHiGG_09325, hiq:CGSHiGG_07090